Zeatin biosynthesis in Cellulophaga lytica (strain ATCC 23178 / DSM 7489 / JCM 8516 / NBRC 14961 / NCIMB 1423 / VKM B-1433 / Cy l20)
Subsystem of Path2Models BMID000000141462, a genome-scale metabolic model of Cellulophaga lytica (strain ATCC 23178 / DSM 7489 / JCM 8516 / NBRC 14961 / NCIMB 1423 / VKM B-1433 / Cy l20). It holds 1 reaction and 1 gene.
The model assigns no subsystems; reactions are grouped by the KEGG pathway of their KEGG reaction, so a group may be only a fragment of its pathway. Arrows are two-way because the pipeline did not curate directions.

- Dimethylallyl diphosphate + polynucleotide ⇌ diphosphate(3-) + tRNA containing 6-isopentenyladenosine in the intracellular. delta2-isopentenyl-diphosphate:tRNA isopentenyltransferase (EC 2.5.1.75, 2.5.1.8), encoded by miaA.